Organism: Rattus norvegicus
Category: Metabolite Pathway / Metabolic
Propagated by homology from SMP0015141

Summary:
Phosphatidylethanolamines (PE) are a class of phospholipids that incorporate a phosphoric acid headgroup into a diacylglycerol backbone. They are the second most abundant phospholipid in eukaryotic cell membranes, and contrary to phosphatidylcholine, it is concentrated with phosphatidylserine in the cell membrane's inner leaflet. In the visualization, all enzymes that are dark green in colour are membrane-localized. The first pathway synthesizes phosphatidylethanolamine from ethanolamine via the Kennedy pathway. First, the cytosol-localized enzyme choline/ethanolamine kinase catalyzes the conversion of choline into phosphocholine. Second, choline-phosphate cytidylyltransferase, localized to the endoplasmic reticulum membrane, catalyzes the conversion of phosphocholine to CDP-choline. Last, choline/ethanolaminephosphotransferase catalyzes phosphatidylcholine biosynthesis from CDP-choline. It requires either magnesium or manganese ions as cofactors. Phosphatidylethanolamine is also synthesized from phosphatidylserine at the mitochondrial inner membrane by phosphatidylserine decarboxylase. Phosphatidylserine, itself, is synthesized using a base-exchange reaction with phosphatidylcholine. This reaction is catalyzed by phosphatidylserine synthase which is located in the endoplasmic reticulum membrane.

Proteins:
Phosphatidylserine decarboxylase proenzyme, mitochondrial (Pisd, D3ZAW2); Phosphatidylserine synthase 1 (Ptdss1, Q5PQL5); Ethanolamine-phosphate cytidylyltransferase (Pcyt2, O88637); Choline kinase alpha (Chka, Q01134); Cholinephosphotransferase 1 (Chpt1, Q66H21)

Metabolites:
Adenosine diphosphate; Adenosine triphosphate; CDP-Ethanolamine; Carbon dioxide; Choline; Cytidine monophosphate; Cytidine triphosphate; DG(15:0/24:0/0:0); Ethanolamine; Hydrogen Ion; L-Serine; O-Phosphoethanolamine; PC(15:0/24:0); PE(15:0/24:0); PS(15:0/24:0); Pyrophosphate

Reactions:
1. L-Serine + PC(15:0/24:0) => PS(15:0/24:0) + Choline; catalysed by Phosphatidylserine synthase 1 (Ptdss1); EC 2.7.8.-
2. Transport: PS(15:0/24:0) [Endoplasmic Reticulum Membrane] => PS(15:0/24:0) [Mitochondrial Inner Membrane]
3. PS(15:0/24:0) => PE(15:0/24:0) + Carbon dioxide; catalysed by Phosphatidylserine decarboxylase proenzyme, mitochondrial (Pisd)
4. Transport: PE(15:0/24:0) [Endoplasmic Reticulum Membrane] => PE(15:0/24:0) [Mitochondrial Inner Membrane]
5. Ethanolamine + Adenosine triphosphate => Adenosine diphosphate + Hydrogen Ion + O-Phosphoethanolamine; catalysed by Choline/ethanolamine kinase (Chka); EC 2.7.1.82
6. Cytidine triphosphate + O-Phosphoethanolamine => CDP-Ethanolamine + Pyrophosphate; catalysed by Ethanolamine-phosphate cytidylyltransferase (Pcyt2); EC 2.7.7.14
7. CDP-Ethanolamine + DG(15:0/24:0/0:0) => Cytidine monophosphate + PE(15:0/24:0); catalysed by Cholinephosphotransferase 1 (Chpt1)

Linked pathways:
Phosphatidylcholine Biosynthesis via PC(15:0/24:0)

References:
PMID 15057822, PMID 15632090, PMID 22673903, PMID 15489334, PMID 6862014, PMID 2618245

Pathway: Phosphatidylethanolamine Biosynthesis PE(15:0/24:0) (SMP0087562, PW088581)